Path2Models BMID000000141807: Sphingolipid metabolism
Organism: Methylobacterium sp. (strain 4-46)
3 reactions and 4 genes.
The model assigns no subsystems; reactions are grouped by the KEGG pathway of their KEGG reaction, so a group may be only a fragment of its pathway. Arrows are two-way because the pipeline did not curate directions.

- H(+) + UDP + beta-D-glucosyl-(1<->1)-ceramide <=> N-acylsphingosine + UDP-D-glucose(2-) in the intracellular. UDP-glucose:N-acylsphingosine D-glucosyltransferase (EC 2.4.1.80), encoded by M446_6338 or M446_6606.
- H2O + beta-D-glucosyl-(1<->1)-ceramide <=> N-acylsphingosine + D-glucopyranose in the intracellular. D-Glucosyl-N-acylsphingosine glucohydrolase (EC 3.2.1.45, 3.2.1.62), encoded by M446_6338 or M446_6606.
- 2 H(+) + D-galactosyl-N-acylsphingosine + sulfate <=> galactosylceramide sulfate + H2O in the intracellular. Sulfatide sulfohydrolase (EC 3.1.6.1, 3.1.6.8), encoded by M446_1195 or M446_6751.

Genes: M446_6338, M446_6606, M446_1195, M446_6751